Organism: Rattus norvegicus
Category: Metabolic
Propagated by homology from PW022015

## Reactions among these elements
1. Dihydroxyacetone phosphate + NADH => Glycerol 3-phosphate + NAD; catalyst: Glycerol-3-phosphate dehydrogenase [NAD(+)], cytoplasmic
2. Myristoleoyl-CoA + Glycerol 3-phosphate => Coenzyme A + LysoPA(14:1(9Z)/0:0); catalyst: Glycerol-3-phosphate acyltransferase (Gpat2)
3. LysoPA(14:1(9Z)/0:0) + Clupanodonoyl-CoA => Coenzyme A + PA(14:1(9Z)/22:5(7Z,10Z,13Z,16Z,19Z)); catalyst: 1-Acyl-sn-glycerol-3-phosphate acyltransferase
4. PA(14:1(9Z)/22:5(7Z,10Z,13Z,16Z,19Z)) + Water => DG(14:1(9Z)/22:5(7Z,10Z,13Z,16Z,19Z)/0:0) + Phosphate; catalyst: Phosphatidate phosphatase
5. DG(14:1(9Z)/22:5(7Z,10Z,13Z,16Z,19Z)/0:0) + Myristoleoyl-CoA => TG(14:1(9Z)/22:5(7Z,10Z,13Z,16Z,19Z)/14:1(9Z)) + Coenzyme A; catalyst: Diacylglycerol O-acyltransferase

## Proteins
Glycerol-3-phosphate dehydrogenase [NAD(+)], cytoplasmic (Gpd1, Q5I0F4)

## Metabolites
Clupanodonoyl-CoA; Coenzyme A; DG(14:1(9Z)/22:5(7Z,10Z,13Z,16Z,19Z)/0:0); Dihydroxyacetone phosphate; Glycerol 3-phosphate; Hydrogen Ion; LysoPA(14:1(9Z)/0:0); Myristoleoyl-CoA; NAD; NADH; PA(14:1(9Z)/22:5(7Z,10Z,13Z,16Z,19Z)); Phosphate; TG(14:1(9Z)/22:5(7Z,10Z,13Z,16Z,19Z)/14:1(9Z)); Water

## Summary
A triglyceride (TG, triacylglycerol, TAG, or triacylglyceride) is an ester derived from glycerol and three fatty acids. Triglycerides are the main constituents of body fat in humans and other animals, as well as vegetable fat. They are also present in the blood to enable the bidirectional transference of adipose fat and blood glucose from the liver, and are a major component of human skin oils. (Wikipedia) De novo biosynthesis of triglycerides is also known as the phosphatidic acid pathway, and it is mainly associated with the liver and adipose tissue. All membrane-localized enzymes are coloured dark green in the image. First, dihydroxyacetone phosphate (or glycerone phosphate) from glycolysis is used by the cytosolic enzyme glycerol-3-phosphate dehydrogenase [NAD(+)] to synthesize sn-glycerol 3-phosphate. Second, the mitochondrial outer membrane enzyme glycerol-3-phosphate acyltransferase esterifies an acyl-group to the sn-1 position of sn-glycerol 3-phosphate to form 1-acyl-sn-glycerol 3-phosphate (lysophosphatidic acid or LPA). The next three steps are localized to the endoplasmic reticulum membrane. The enzyme 1-acyl-sn-glycerol-3-phosphate acyltransferase converts LPA into phosphatidic acid (1,2-diacyl-sn-glycerol 3-phosphate) by esterifying an acyl-group to the sn-2 position of the glycerol backbone. Next, magnesium-dependent phosphatidate phosphatase catalyzes the conversion of phosphatidic acid into diacylglycerol. Last, the enzyme diacylglycerol O-acyltransferase synthesizes triacylglycerol from diacylglycerol and a fatty acyl-CoA.

Pathway: De Novo Triacylglycerol Biosynthesis TG(14:1(9Z)/22:5(7Z,10Z,13Z,16Z,19Z)/14:1(9Z)) (PW172344)